Phenylalanine, tyrosine and tryptophan biosynthesis in Haemophilus influenzae (strain R2846 / 12)
Subsystem of Path2Models BMID000000142632, a genome-scale metabolic model of Haemophilus influenzae (strain R2846 / 12). It holds 29 reactions and 18 genes.
The model assigns no subsystems; reactions are grouped by the KEGG pathway of their KEGG reaction, so a group may be only a fragment of its pathway. Arrows are two-way because the pipeline did not curate directions.

- H2O + D-glyceraldehyde 3-phosphate + L-tryptophan zwitterion <=> L-serine + (1S,2R)-1-C-(indol-3-yl)glycerol 3-phosphate(2-) in the intracellular. L-serine hydro-lyase [adding 1-C-(indol-3-yl)glycerol 3-phosphate; L-tryptophan and glyceraldehyde-3-phosphate-forming] (EC 4.2.1.20), encoded by R2846_0908 or R2846_0909.
- indole + D-glyceraldehyde 3-phosphate <=> (1S,2R)-1-C-(indol-3-yl)glycerol 3-phosphate(2-) in the intracellular. (1S,2R)-1-C-(indol-3-yl)glycerol 3-phosphate D-glyceraldehyde-3-phosphate-lyase (EC 4.1.2.8, 4.2.1.20), encoded by R2846_0909.
- H(+) + 1-(2-carboxylatophenylamino)-1-deoxy-D-ribulose 5-phosphate(3-) <=> CO(2) + H2O + (1S,2R)-1-C-(indol-3-yl)glycerol 3-phosphate(2-) in the intracellular. 1-(2-Carboxyphenylamino)-1-deoxy-D-ribulose-5-phosphate carboxy-lyase(cyclizing) (EC 4.1.1.48), encoded by R2846_0871.
- H(+) + prephenate <=> CO(2) + H2O + keto-phenylpyruvate in the intracellular. prephenate hydro-lyase (decarboxylating; phenylpyruvate-forming) (EC 1.3.1.12, 4.2.1.51, 4.2.1.91), encoded by R2846_1197.
- H(+) + L-arogenate(1-) <=> CO(2) + H2O + L-phenylalanine in the intracellular. L-arogenate hydro-lyase (decarboxylating; L-phenylalanine-forming) (EC 4.2.1.51, 4.2.1.91), encoded by R2846_1197.
- prephenate + NAD(+) <=> NADH(2-) + CO(2) + 3-(4-hydroxyphenyl)pyruvate in the intracellular. Prephenate:NAD+ oxidoreductase(decarboxylating) (EC 1.3.1.12, 1.3.1.43, 1.3.1.52), encoded by R2846_0811.
- 2-oxoglutarate + L-tyrosine zwitterion <=> 3-(4-hydroxyphenyl)pyruvate + L-glutamate in the intracellular. L-tyrosine:2-oxoglutarate aminotransferase (EC 2.6.1.1, 2.6.1.5, 2.6.1.57, 2.6.1.9), encoded by R2846_0109 or R2846_1176.
- CO(2) + 3-(4-hydroxyphenyl)pyruvate + NADPH <=> NADP(+) + prephenate in the intracellular. Prephenate:NADP+ oxidoreductase(decarboxylating) (EC 1.3.1.13, 1.3.1.43), encoded by R2846_0811.
- H(+) + NADPH + 3-Dehydroshikimate <=> NADP(+) + shikimate in the intracellular. Shikimate:NADP+ 3-oxidoreductase (EC 1.1.1.25, 1.1.1.282), encoded by R2846_0393 or R2846_1679.
- H(+) + 3-phosphoshikimate + ADP <=> ATP + shikimate in the intracellular. ATP:shikimate 3-phosphotransferase (EC 2.7.1.71), encoded by R2846_0431.
- 3-Dehydroshikimate + pyrroloquinoline quinol(3-) <=> pyrroloquinoline quinone + shikimate in the intracellular. Shikimate:pyrroloquinoline-quinone 3-oxidoreductase (EC 1.1.5.8, 1.1.99.25), encoded by R2846_0393 or R2846_1679.
- H(+) + NADH(2-) + 3-Dehydroshikimate <=> shikimate + NAD(+) in the intracellular. shikimate:NAD+ 3-oxidoreductase (EC 1.1.1.-, 1.1.1.25, 1.1.1.282), encoded by R2846_0393 or R2846_1679.
- H2O + NAD(+) + L-phenylalanine <=> H(+) + NADH(2-) + NH4(+) + keto-phenylpyruvate in the intracellular. L-phenylalanine:NAD+ oxidoreductase (deaminating) (EC 1.4.1.20, 1.4.1.9), encoded by R2846_0109 or R2846_1176.
- H(+) + anthranilate + H2O + pyruvate <=> NH4(+) + chorismate(2-) in the intracellular. chorismate pyruvate-lyase (amino-accepting; anthranilate-forming) (EC 4.1.3.27), encoded by R2846_0867 or R2846_0868.
- chorismate(2-) + phosphate <=> 5-O-(1-carboxylatovinyl)-3-phosphonatoshikimate in the intracellular. 5-O-(1-Carboxyvinyl)-3-phosphoshikimate phosphate-lyase (chorismate-forming) (EC 4.2.3.5), encoded by R2846_0442.
- 3-phosphoshikimate + phosphoenolpyruvate <=> 5-O-(1-carboxylatovinyl)-3-phosphonatoshikimate + phosphate in the intracellular. Phosphoenolpyruvate:3-phosphoshikimate 5-O-(1-carboxyvinyl)-transferase (EC 2.5.1.19), encoded by R2846_1063.
- H(+) + anthranilate + pyruvate + L-glutamate <=> chorismate(2-) + L-glutamine zwitterion in the intracellular. Chorismate pyruvate-lyase (amino-accepting) (EC 4.1.3.27), encoded by R2846_0867 or R2846_0868.
- chorismate(2-) <=> prephenate in the intracellular. Chorismate pyruvatemutase (EC 5.4.99.5), encoded by R2846_0811 or R2846_1197.
- H2O + dioxygen + L-phenylalanine <=> NH4(+) + keto-phenylpyruvate + hydrogen peroxide in the intracellular. L-Phenylalanine:oxygen oxidoreductase (deaminating) (EC 1.4.3.2), encoded by R2846_0109 or R2846_1176.
- H(+) + H2O + dioxygen + L-tyrosine zwitterion <=> H(+) + NH4(+) + 3-(4-hydroxyphenyl)pyruvate + hydrogen peroxide in the intracellular. L-Tyrosine:oxygen oxidoreductase (deaminating) (EC 1.4.3.2), encoded by R2846_0109 or R2846_1176.
- pyruvate + L-tyrosine zwitterion <=> 3-(4-hydroxyphenyl)pyruvate + L-alanine zwitterion in the intracellular. L-tyrosine:pyruvate aminotransferase (EC 2.6.1.58), encoded by R2846_0109 or R2846_1176.
- pyruvate + L-phenylalanine <=> keto-phenylpyruvate + L-alanine zwitterion in the intracellular. L-phenylalanine:pyruvate aminotransferase (EC 2.6.1.58), encoded by R2846_0109 or R2846_1176.
- 2-oxoglutarate + L-phenylalanine <=> keto-phenylpyruvate + L-glutamate in the intracellular. L-Phenylalanine:2-oxoglutarate aminotransferase (EC 2.6.1.1, 2.6.1.24, 2.6.1.42, 2.6.1.5, 2.6.1.57, 2.6.1.58, 2.6.1.60, 2.6.1.7, 2.6.1.9), encoded by R2846_0109 or R2846_1176.
- H2O + L-tryptophan zwitterion <=> indole + L-serine in the intracellular. L-serine hydro-lyase (adding indole; L-tryptophan-forming) (EC 4.2.1.122, 4.2.1.20), encoded by R2846_0908 or R2846_0909.
- H2O + D-erythrose 4-phosphate(2-) + phosphoenolpyruvate <=> 7-phospho-2-dehydro-3-deoxy-D-arabino-heptonate + phosphate in the intracellular. Phosphoenolpyruvate:D-erythrose-4-phosphate C-(1-carboxyvinyl)transferase (phosphate hydrolysing, 2-carboxy-2-oxoethyl-forming) (EC 2.5.1.54, 4.1.2.15), encoded by R2846_1022.
- (-)-3-dehydroquinate + phosphate <=> 7-phospho-2-dehydro-3-deoxy-D-arabino-heptonate in the intracellular. 2-Dehydro-3-deoxy-D-arabino-heptonate 7-phosphate phosphate-lyase (cyclyzing) (EC 4.2.3.4, 4.6.1.3), encoded by R2846_0430.
- anthranilate + 5-phosphoribosyl diphosphate <=> diphosphate(3-) + N-(5-phosphonato-beta-D-ribosyl)anthranilate in the intracellular. N-(5-Phospho-D-ribosyl)anthranilate:pyrophosphate phosphoribosyl-transferase (EC 2.4.2.18), encoded by R2846_0870.
- N-(5-phosphonato-beta-D-ribosyl)anthranilate <=> 1-(2-carboxylatophenylamino)-1-deoxy-D-ribulose 5-phosphate(3-) in the intracellular. N-(5-Phospho-beta-D-ribosyl)anthranilate ketol-isomerase (EC 5.3.1.24), encoded by R2846_0871.
- H2O + 3-Dehydroshikimate <=> (-)-3-dehydroquinate in the intracellular. 3-Dehydroquinate hydro-lyase (EC 4.2.1.10), encoded by R2846_1340.

Genes: R2846_0908, R2846_0909, R2846_0109, R2846_1176, R2846_1022, R2846_0442, R2846_0871, R2846_0870, R2846_0867, R2846_0868, R2846_0811, R2846_1197, R2846_1063, R2846_0431, R2846_0393, R2846_1679, R2846_1340, R2846_0430